GCA_900200035.1 (dienerlab/2026_strain_course): chitin degradation III (Serratia)
Organism: an organism or community that the file does not name
8 reactions and 1 gene.

1. chitobiose N-acetylglucosaminohydrolase (rxn00016_c0), EC 3.2.1.52
   H2O + Chitobiose => 2 N-Acetyl-D-glucosamine  (cytosol)
   Genes: FZTC01000017_1_204

2. beta-D-Galactosyl-1,4-beta-D-glucosylceramide N-acetylhexosaminohydrolase (rxn02495_c0), EC 3.2.1.52
   H2O + GA2 => LacCer + N-Acetyl-D-chondrosamine  (cytosol)
   Genes: FZTC01000017_1_204

3. Trihexosylceramide N-acetylhexosaminohydrolase (rxn02922_c0), EC 3.2.1.52
   H2O + Globoside => N-Acetyl-D-chondrosamine + Trihexosylceramide  (cytosol)
   Genes: FZTC01000017_1_204

4. N-Acetyl-D-galactosaminyl-(N-acetylneuraminyl)-D-galactosyl-D- glucosylceramide N-acetylhexosaminohydrolase (rxn06737_c0), EC 3.2.1.52
   H2O + GM2 => N-Acetyl-D-chondrosamine + GM3  (cytosol)
   Genes: FZTC01000017_1_204

5. chitobiose N-acetylglucosaminohydrolase (rxn15005_c0), EC 3.2.1.52
   H2O + Chitobiose => 2 N-Acetyl-beta-D-glucosamine  (cytosol)
   Genes: FZTC01000017_1_204

6. beta-D-Galactosyl-1,4-beta-D-glucosylceramide N-acetylhexosaminohydrolase (rxn15406_c0), EC 3.2.1.52
   H2O + GA2 => LacCer + N-Acetyl-beta-D-galactosamine  (cytosol)
   Genes: FZTC01000017_1_204

7. Trihexosylceramide N-acetylhexosaminohydrolase (rxn15451_c0), EC 3.2.1.52
   H2O + Globoside => Trihexosylceramide + N-Acetyl-beta-D-galactosamine  (cytosol)
   Genes: FZTC01000017_1_204

8. N-Acetyl-D-galactosaminyl-(N-acetylneuraminyl)-D-galactosyl-D- glucosylceramide N-acetylhexosaminohydrolase (rxn15478_c0), EC 3.2.1.52
   H2O + GM2 => GM3 + N-Acetyl-beta-D-galactosamine  (cytosol)
   Genes: FZTC01000017_1_204